Cardiolipin Biosynthesis CL(i-12:0/16:0/18:2(9Z,11Z)/a-25:0) (SMP0315021)

Organism: Mus musculus
Category: Metabolite Pathway / Metabolic

Description
Cardiolipin (CL) is an important component of the inner mitochondrial membrane where it constitutes about 20% of the total lipid composition. It is essential for the optimal function of numerous enzymes that are involved in mitochondrial energy metabolism (Wikipedia). Cardiolipin biosynthesis occurs mainly in the mitochondria, but there also exists an alternative synthesis route for CDP-diacylglycerol that takes place in the endoplasmic reticulum. This second route may supplement this pathway. All membrane-localized enzymes are coloured dark green in the image. First, dihydroxyacetone phosphate (or glycerone phosphate) from glycolysis is used by the cytosolic enzyme glycerol-3-phosphate dehydrogenase [NAD(+)] to synthesize sn-glycerol 3-phosphate. Second, the mitochondrial outer membrane enzyme glycerol-3-phosphate acyltransferase esterifies an acyl-group to the sn-1 position of sn-glycerol 3-phosphate to form 1-acyl-sn-glycerol 3-phosphate (lysophosphatidic acid or LPA). Third, the enzyme 1-acyl-sn-glycerol-3-phosphate acyltransferase converts LPA into phosphatidic acid (PA or 1,2-diacyl-sn-glycerol 3-phosphate) by esterifying an acyl-group to the sn-2 position of the glycerol backbone. PA is then transferred to the inner mitochondrial membrane to continue cardiolipin synthesis. Fourth, magnesium-dependent phosphatidate cytidylyltransferase catalyzes the conversion of PA into CDP-diacylglycerol. Fifth, CDP-diacylglycerol--glycerol-3-phosphate 3-phosphatidyltransferase synthesizes phosphatidylglycerophosphate (PGP). Sixth, phosphatidylglycerophosphatase and protein-tyrosine phosphatase dephosphorylates PGP to form phosphatidylglycerol (PG). Last, cardiolipin synthase catalyzes the synthesis of cardiolipin by transferring a phosphatidyl group from a second CDP-diacylglycerol to PG. It requires a divalent metal cation cofactor.

References
PMID 3027100, PMID 3755721, PMID 3015943, PMID 1721057, PMID 16682971, PMID 16141072